One subsystem of 2016_01_15_wt_biomass_reduction (marichards/methanococcus), a genome-scale metabolic model of an organism or community that the file does not name: 10 reactions and 12 genes.

reaction | equation | compartment | EC | gene rule | PMID
5-Amino-2-oxopentanoate:2-oxoglutarate aminotransferase | 2-Oxoglutarate + L-histidinol-phosphate <-> L-Glutamate + imidazole acetol-phosphate | cytosol | 2.6.1.9 | mmp1216 and mmp1527 | -
1-(5-Phospho-D-ribosyl)-ATP:pyrophosphate phosphoribosyl-transferase | ATP + PRPP -> PPi + Phosphoribosyl-ATP | cytosol | 2.4.2.17 | mmp0947 | -
Phosphoribosyl-ATP pyrophosphohydrolase | H2O + Phosphoribosyl-ATP -> PPi + Phosphoribosyl-AMP | cytosol | 3.6.1.31 | mmp0280 and mmp0051 | -
1-(5-phospho-D-ribosyl)-AMP 1,6-hydrolase | H2O + Phosphoribosyl-AMP <-> phosphoribosylformiminoaicar-phosphate | cytosol | 3.5.4.19 | mmp0280 and mmp0051 | -
N-(5'-Phospho-D-ribosylformimino)-5-amino-1- | phosphoribosylformiminoaicar-phosphate <-> phosphoribulosylformimino-AICAR-phosphate | cytosol | 5.3.1.16 | mmp0417 | -
Imidazole-glycerol-3-phosphate synthase | L-Glutamine + phosphoribulosylformimino-AICAR-phosphate -> H+ + L-Glutamate + AICAR + D-erythro-imidazol-glycerol-phosphate | cytosol | 2.4.2.-, 4.1.3.-, 4.3.2.10 | (mmp0256 or mmp1082) and (mmp1722 or mmp1083) | -
D-erythro-1-(Imidazol-4-yl)glycerol 3-phosphate hydro-lyase | D-erythro-imidazol-glycerol-phosphate -> H2O + imidazole acetol-phosphate | cytosol | 4.2.1.19 | mmp0548 | -
L-Histidinol-phosphate phosphohydrolase | H2O + L-histidinol-phosphate -> H+ + Phosphate + L-Histidinol | cytosol | 3.1.3.15 | mmp0548 | -
L-Histidinol:NAD+ oxidoreductase | NAD + L-Histidinol <-> H+ + NADH + L-Histidinal | cytosol | 1.1.1.23 | mmp0968 | -
L-Histidinal:NAD+ oxidoreductase | H2O + NAD + L-Histidinal -> 2 H+ + NADH + L-Histidine | cytosol | 1.1.1.23 | mmp0968 | -

Subsystem: Histidine Biosynthesis